A KEGG organism pathway
Organism: Ehrlichia chaffeensis Wakulla (Prokaryotes > Bacteria > Alphaproteobacteria > Ehrlichia)
Derived from the reference map by orthology, which does not show that the pathway is active here.

Genes:
  mfd (ECHWAK_0846): transcription-repair coupling factor [K03723; EC 5.6.2.4]
  uvrA (ECHWAK_0354): excinuclease ABC subunit [K03701]
  ECHWAK_0285: uvrD/REP helicase N-terminal domain protein [K03657; EC 5.6.2.4]
  ligA (ECHWAK_0804): DNA ligase, NAD-dependent [K01972; EC 6.5.1.2]

Name of this pathway: Nucleotide excision repair - Ehrlichia chaffeensis Wakulla
KEGG pathway echw03420
Class: Genetic Information Processing > Replication and repair
